A KEGG organism pathway
Organism: Weissella tructae W-1 (Prokaryotes > Bacteria > Bacilli > Weissella)
Derived from the reference map by orthology, which does not show that the pathway is active here.
Only part of this genome's gene assignments is listed here.

Reactions
* Pyruvate => (S)-2-Acetolactate. (S)-2-Acetolactate + CO2 <=> 2 Pyruvate (R00226, EC 2.2.1.6). Catalysed by acetolactate synthase I/II/III large subunit: alsS (KHQ32_05700).
* 2-Oxobutanoate => (S)-2-Aceto-2-hydroxybutanoate. Pyruvate + 2-Oxobutanoate <=> (S)-2-Aceto-2-hydroxybutanoate + CO2 (R08648, EC 2.2.1.6). Catalysed by acetolactate synthase I/II/III large subunit: alsS.

Name of this pathway: Valine, leucine and isoleucine biosynthesis - Weissella tructae W-1
KEGG pathway wtr00290
Class: Metabolism > Amino acid metabolism
